Transport, Inner Membrane in an organism or community that the file does not name
Subsystem of bin20.fa_assembly.RAST.mdl (vicru93/Community-scale-metabolic-modelling-in-AD), a genome-scale metabolic model of an organism or community that the file does not name. It holds 5 reactions.
The model file names no subsystems; reactions are grouped by the subsystem or pathway that their identifiers have in BiGG, VMH, KEGG or MetaCyc, so a group may be only a fragment of its pathway.

1. acetate reversible transport via proton symport (rxn05488_c0), EC 2.A.1.13.-
   Acetate [extracellular space] + H+ [extracellular space] <=> Acetate [cytosol] + H+ [cytosol]
   MetaNetX MNXR95429

2. formate transport in via proton symport (rxn05559_c0)
   Formate [extracellular space] + H+ [extracellular space] <=> Formate [cytosol] + H+ [cytosol]
   MetaNetX MNXR99621

3. Phosphoenolpyruvate transport in via proton symport (rxn05630_c0)
   Phosphoenolpyruvate [extracellular space] + H+ [extracellular space] => Phosphoenolpyruvate [cytosol] + H+ [cytosol]
   MetaNetX MNXR102493

4. INSt2r (rxn05316_c0)
   H+ [cytosol] + Inosine [cytosol] => H+ [extracellular space] + Inosine [extracellular space]
   MetaNetX MNXR100850

5. ATP phosphohydrolase (polar-amino-acid-importing) (rxn05152_c0), EC 3.6.3.21
   H2O [cytosol] + ATP [cytosol] + L-Aspartate [extracellular space] => ADP [cytosol] + Phosphate [cytosol] + L-Aspartate [cytosol] + H+ [cytosol]
   Rhea 29040; MetaNetX MNXR96103